Pathway: Fatty acid biosynthesis - Synechococcus elongatus UTEX 2973
KEGG pathway syu00061
Organism: Synechococcus elongatus UTEX 2973 (Prokaryotes > Bacteria > Cyanobacteriota > Synechococcus)
The steps and any description are KEGG's general ones. This genome's genes are matched to them by orthology.
Class: Metabolism > Lipid metabolism

## Fatty acid biosynthesis, elongation (module M00083, complete in this genome)
1) Acetyl-[acyl-carrier protein] + Malonyl-[acyl-carrier protein] => Acetoacetyl-[acp]. Acetyl-[acyl-carrier protein] + Malonyl-[acyl-carrier protein] <=> Acetoacetyl-[acp] + CO2 + Acyl-carrier protein (R04355, EC 2.3.1.179). Catalysed by 3-oxoacyl-[acyl-carrier-protein] synthase II: M744_00265.
2) Acetoacetyl-[acp] <=> (3R)-3-Hydroxybutanoyl-[acyl-carrier protein]. (3R)-3-Hydroxybutanoyl-[acyl-carrier protein] + NADP+ <=> Acetoacetyl-[acp] + NADPH + H+ (R04533, EC 1.1.1.100). Catalysed by 3-oxoacyl-[acyl-carrier protein] reductase: M744_13375.
3) (3R)-3-Hydroxybutanoyl-[acyl-carrier protein] <=> But-2-enoyl-[acyl-carrier protein]. (3R)-3-Hydroxybutanoyl-[acyl-carrier protein] <=> But-2-enoyl-[acyl-carrier protein] + H2O (R04428, EC 4.2.1.59). Catalysed by 3-hydroxyacyl-[acyl-carrier-protein] dehydratase: M744_12065.
4) But-2-enoyl-[acyl-carrier protein] <=> Butyryl-[acp]. Butyryl-[acp] + NAD+ <=> But-2-enoyl-[acyl-carrier protein] + NADH + H+ (R04429, EC 1.3.1.9). Catalysed by enoyl-[acyl-carrier protein] reductase I: M744_02435. Alternatively: Butyryl-[acp] + NADP+ <=> But-2-enoyl-[acyl-carrier protein] + NADPH + H+ (R04430, EC 1.3.1.10). Catalysed by enoyl-[acyl-carrier protein] reductase I: M744_02435.
5) Butyryl-[acp] + Malonyl-[acyl-carrier protein] => 3-Oxohexanoyl-[acp]. Butyryl-[acp] + Malonyl-[acyl-carrier protein] <=> 3-Oxohexanoyl-[acp] + CO2 + Acyl-carrier protein (R04952, EC 2.3.1.179). Catalysed by 3-oxoacyl-[acyl-carrier-protein] synthase II: M744_00265.
6) 3-Oxohexanoyl-[acp] <=> (3R)-3-Hydroxyhexanoyl-[acyl-carrier protein]. (3R)-3-Hydroxyhexanoyl-[acyl-carrier protein] + NADP+ <=> 3-Oxohexanoyl-[acp] + NADPH + H+ (R04953, EC 1.1.1.100). Catalysed by 3-oxoacyl-[acyl-carrier protein] reductase: M744_13375.
7) (3R)-3-Hydroxyhexanoyl-[acyl-carrier protein] <=> trans-Hex-2-enoyl-[acp]. (3R)-3-Hydroxyhexanoyl-[acyl-carrier protein] <=> trans-Hex-2-enoyl-[acp] + H2O (R04954, EC 4.2.1.59). Catalysed by 3-hydroxyacyl-[acyl-carrier-protein] dehydratase: M744_12065.
8) trans-Hex-2-enoyl-[acp] <=> Hexanoyl-[acp]. Hexanoyl-[acp] + NAD+ <=> trans-Hex-2-enoyl-[acp] + NADH + H+ (R04955, EC 1.3.1.9). Catalysed by enoyl-[acyl-carrier protein] reductase I: M744_02435. Alternatively: Hexanoyl-[acp] + NADP+ <=> trans-Hex-2-enoyl-[acp] + NADPH + H+ (R04956, EC 1.3.1.10). Catalysed by enoyl-[acyl-carrier protein] reductase I: M744_02435.
9) Hexanoyl-[acp] + Malonyl-[acyl-carrier protein] => 3-Oxooctanoyl-[acp]. Hexanoyl-[acp] + Malonyl-[acyl-carrier protein] <=> 3-Oxooctanoyl-[acp] + CO2 + Acyl-carrier protein (R04957, EC 2.3.1.179). Catalysed by 3-oxoacyl-[acyl-carrier-protein] synthase II: M744_00265.
10) 3-Oxooctanoyl-[acp] <=> (3R)-3-Hydroxyoctanoyl-[acyl-carrier protein]. (3R)-3-Hydroxyoctanoyl-[acyl-carrier protein] + NADP+ <=> 3-Oxooctanoyl-[acp] + NADPH + H+ (R04536, EC 1.1.1.100). Catalysed by 3-oxoacyl-[acyl-carrier protein] reductase: M744_13375.
11) (3R)-3-Hydroxyoctanoyl-[acyl-carrier protein] <=> trans-Oct-2-enoyl-[acp]. (3R)-3-Hydroxyoctanoyl-[acyl-carrier protein] <=> trans-Oct-2-enoyl-[acp] + H2O (R04537, EC 4.2.1.59). Catalysed by 3-hydroxyacyl-[acyl-carrier-protein] dehydratase: M744_12065.
12) trans-Oct-2-enoyl-[acp] <=> Octanoyl-[acp]. Octanoyl-[acp] + NAD+ <=> trans-Oct-2-enoyl-[acp] + NADH + H+ (R04958, EC 1.3.1.9). Catalysed by enoyl-[acyl-carrier protein] reductase I: M744_02435. Alternatively: Octanoyl-[acp] + NADP+ <=> trans-Oct-2-enoyl-[acp] + NADPH + H+ (R04959, EC 1.3.1.10). Catalysed by enoyl-[acyl-carrier protein] reductase I: M744_02435.
13) Octanoyl-[acp] + Malonyl-[acyl-carrier protein] => 3-Oxodecanoyl-[acp]. Octanoyl-[acp] + Malonyl-[acyl-carrier protein] <=> 3-Oxodecanoyl-[acp] + CO2 + Acyl-carrier protein (R04960, EC 2.3.1.179). Catalysed by 3-oxoacyl-[acyl-carrier-protein] synthase II: M744_00265.
14) 3-Oxodecanoyl-[acp] <=> (3R)-3-Hydroxydecanoyl-[acyl-carrier protein]. (3R)-3-Hydroxydecanoyl-[acyl-carrier protein] + NADP+ <=> 3-Oxodecanoyl-[acp] + NADPH (R04534, EC 1.1.1.100). Catalysed by 3-oxoacyl-[acyl-carrier protein] reductase: M744_13375.
15) (3R)-3-Hydroxydecanoyl-[acyl-carrier protein] <=> trans-Dec-2-enoyl-[acp]. (3R)-3-Hydroxydecanoyl-[acyl-carrier protein] <=> trans-Dec-2-enoyl-[acp] + H2O (R04535, EC 4.2.1.59). Catalysed by 3-hydroxyacyl-[acyl-carrier-protein] dehydratase: M744_12065.
16) trans-Dec-2-enoyl-[acp] <=> Decanoyl-[acp]. Decanoyl-[acp] + NAD+ <=> trans-Dec-2-enoyl-[acp] + NADH + H+ (R04961, EC 1.3.1.9). Catalysed by enoyl-[acyl-carrier protein] reductase I: M744_02435. Alternatively: Decanoyl-[acp] + NADP+ <=> trans-Dec-2-enoyl-[acp] + NADPH + H+ (R04962, EC 1.3.1.10). Catalysed by enoyl-[acyl-carrier protein] reductase I: M744_02435.
17) Decanoyl-[acp] + Malonyl-[acyl-carrier protein] => 3-Oxododecanoyl-[acp]. Decanoyl-[acp] + Malonyl-[acyl-carrier protein] <=> 3-Oxododecanoyl-[acp] + CO2 + Acyl-carrier protein (R04963, EC 2.3.1.179). Catalysed by 3-oxoacyl-[acyl-carrier-protein] synthase II: M744_00265.
18) 3-Oxododecanoyl-[acp] <=> (3R)-3-Hydroxydodecanoyl-[acyl-carrier protein]. (3R)-3-Hydroxydodecanoyl-[acyl-carrier protein] + NADP+ <=> 3-Oxododecanoyl-[acp] + NADPH + H+ (R04964, EC 1.1.1.100). Catalysed by 3-oxoacyl-[acyl-carrier protein] reductase: M744_13375.
19) (3R)-3-Hydroxydodecanoyl-[acyl-carrier protein] <=> trans-Dodec-2-enoyl-[acp]. (3R)-3-Hydroxydodecanoyl-[acyl-carrier protein] <=> trans-Dodec-2-enoyl-[acp] + H2O (R04965, EC 4.2.1.59). Catalysed by 3-hydroxyacyl-[acyl-carrier-protein] dehydratase: M744_12065.
20) trans-Dodec-2-enoyl-[acp] <=> Dodecanoyl-[acyl-carrier protein]. Dodecanoyl-[acyl-carrier protein] + NAD+ <=> trans-Dodec-2-enoyl-[acp] + NADH + H+ (R04724, EC 1.3.1.9). Catalysed by enoyl-[acyl-carrier protein] reductase I: M744_02435. Alternatively: Dodecanoyl-[acyl-carrier protein] + NADP+ <=> trans-Dodec-2-enoyl-[acp] + NADPH + H+ (R04725, EC 1.3.1.10). Catalysed by enoyl-[acyl-carrier protein] reductase I: M744_02435.
21) Dodecanoyl-[acyl-carrier protein] + Malonyl-[acyl-carrier protein] => 3-Oxotetradecanoyl-[acp]. Dodecanoyl-[acyl-carrier protein] + Malonyl-[acyl-carrier protein] <=> 3-Oxotetradecanoyl-[acp] + CO2 + Acyl-carrier protein (R04726, EC 2.3.1.179). Catalysed by 3-oxoacyl-[acyl-carrier-protein] synthase II: M744_00265.
22) 3-Oxotetradecanoyl-[acp] <=> (3R)-3-Hydroxytetradecanoyl-[acyl-carrier protein]. (3R)-3-Hydroxytetradecanoyl-[acyl-carrier protein] + NADP+ <=> 3-Oxotetradecanoyl-[acp] + NADPH + H+ (R04566, EC 1.1.1.100). Catalysed by 3-oxoacyl-[acyl-carrier protein] reductase: M744_13375.
23) (3R)-3-Hydroxytetradecanoyl-[acyl-carrier protein] <=> trans-Tetradec-2-enoyl-[acp]. (3R)-3-Hydroxytetradecanoyl-[acyl-carrier protein] <=> trans-Tetradec-2-enoyl-[acp] + H2O (R04568, EC 4.2.1.59). Catalysed by 3-hydroxyacyl-[acyl-carrier-protein] dehydratase: M744_12065.
24) trans-Tetradec-2-enoyl-[acp] <=> Tetradecanoyl-[acp]. Tetradecanoyl-[acp] + NAD+ <=> trans-Tetradec-2-enoyl-[acp] + NADH + H+ (R04966, EC 1.3.1.9). Catalysed by enoyl-[acyl-carrier protein] reductase I: M744_02435. Alternatively: Tetradecanoyl-[acp] + NADP+ <=> trans-Tetradec-2-enoyl-[acp] + NADPH + H+ (R04967, EC 1.3.1.10). Catalysed by enoyl-[acyl-carrier protein] reductase I: M744_02435.
25) Tetradecanoyl-[acp] + Malonyl-[acyl-carrier protein] => 3-Oxohexadecanoyl-[acp]. Tetradecanoyl-[acp] + Malonyl-[acyl-carrier protein] <=> 3-Oxohexadecanoyl-[acp] + CO2 + Acyl-carrier protein (R04968, EC 2.3.1.179). Catalysed by 3-oxoacyl-[acyl-carrier-protein] synthase II: M744_00265.
26) 3-Oxohexadecanoyl-[acp] <=> (3R)-3-Hydroxypalmitoyl-[acyl-carrier protein]. (3R)-3-Hydroxypalmitoyl-[acyl-carrier protein] + NADP+ <=> 3-Oxohexadecanoyl-[acp] + NADPH + H+ (R04543, EC 1.1.1.100). Catalysed by 3-oxoacyl-[acyl-carrier protein] reductase: M744_13375.
27) (3R)-3-Hydroxypalmitoyl-[acyl-carrier protein] <=> trans-Hexadec-2-enoyl-[acp]. (3R)-3-Hydroxypalmitoyl-[acyl-carrier protein] <=> trans-Hexadec-2-enoyl-[acp] + H2O (R04544, EC 4.2.1.59). Catalysed by 3-hydroxyacyl-[acyl-carrier-protein] dehydratase: M744_12065.
28) trans-Hexadec-2-enoyl-[acp] <=> Hexadecanoyl-[acp]. Hexadecanoyl-[acp] + NAD+ <=> trans-Hexadec-2-enoyl-[acp] + NADH + H+ (R04969, EC 1.3.1.9). Catalysed by enoyl-[acyl-carrier protein] reductase I: M744_02435. Alternatively: Hexadecanoyl-[acp] + NADP+ <=> trans-Hexadec-2-enoyl-[acp] + NADPH + H+ (R04970, EC 1.3.1.10). Catalysed by enoyl-[acyl-carrier protein] reductase I: M744_02435.

## Fatty acid biosynthesis, initiation (module M00082, complete in this genome)
1) Acetyl-CoA <=> Malonyl-CoA. ATP + Acetyl-CoA + HCO3- <=> ADP + Orthophosphate + Malonyl-CoA (R00742, EC 6.4.1.2). Catalysed by acetyl-CoA carboxylase, biotin carboxylase subunit: M744_09700; acetyl-CoA carboxylase carboxyl transferase subunit alpha: M744_09030; acetyl-CoA carboxylase carboxyl transferase subunit beta: M744_06640; acetyl-CoA carboxylase biotin carboxyl carrier protein: M744_03385.
2) Malonyl-CoA => Malonyl-[acyl-carrier protein]. Malonyl-CoA + Acyl-carrier protein <=> CoA + Malonyl-[acyl-carrier protein] (R01626, EC 2.3.1.39). Catalysed by [acyl-carrier-protein] S-malonyltransferase: M744_09290.
3) From the substrate of step 1: Acetyl-CoA => Acetyl-[acyl-carrier protein]. Reaction R01624. No gene is listed for this step.
4) Acetyl-[acyl-carrier protein] + Malonyl-[acyl-carrier protein] => Acetoacetyl-[acp]. Reaction R04355 (M744_00265), as in step 1 of module M00083.
  Alternative to steps 3-4: Acetyl-CoA + Malonyl-[acyl-carrier protein] => Acetoacetyl-[acp]. Acetyl-CoA + Malonyl-[acyl-carrier protein] <=> Acetoacetyl-[acp] + CoA + CO2 (R10707, EC 2.3.1.180). Catalysed by 3-oxoacyl-[acyl-carrier-protein] synthase III: M744_09295.

## Further reactions
  Hexadecanoic acid => Palmitoyl-CoA. ATP + Hexadecanoic acid + CoA <=> AMP + Palmitoyl-CoA + Diphosphate (R01280, EC 6.2.1.3). Catalysed by long-chain-fatty-acid---CoA ligase: M744_12130.
  Acyl-[acyl-carrier protein] + Malonyl-[acyl-carrier protein] => 3-Oxoacyl-[acyl-carrier protein]. Acyl-[acyl-carrier protein] + Malonyl-[acyl-carrier protein] <=> 3-Oxoacyl-[acyl-carrier protein] + CO2 + Acyl-carrier protein (R02768, EC 2.3.1.179). Catalysed by 3-oxoacyl-[acyl-carrier-protein] synthase II: M744_00265.
  3-Oxoacyl-[acyl-carrier protein] <=> (3R)-3-Hydroxyacyl-[acyl-carrier protein]. (3R)-3-Hydroxyacyl-[acyl-carrier protein] + NADP+ <=> 3-Oxoacyl-[acyl-carrier protein] + NADPH + H+ (R02767, EC 1.1.1.100). Catalysed by 3-oxoacyl-[acyl-carrier protein] reductase: M744_13375.
  (3R)-3-Hydroxyacyl-[acyl-carrier protein] <=> trans-2,3-Dehydroacyl-[acyl-carrier protein]. (3R)-3-Hydroxyacyl-[acyl-carrier protein] <=> trans-2,3-Dehydroacyl-[acyl-carrier protein] + H2O (R10208, EC 4.2.1.59). Catalysed by 3-hydroxyacyl-[acyl-carrier-protein] dehydratase: M744_12065.
  trans-2,3-Dehydroacyl-[acyl-carrier protein] <=> Acyl-[acyl-carrier protein]. Acyl-[acyl-carrier protein] + NAD+ <=> trans-2,3-Dehydroacyl-[acyl-carrier protein] + NADH + H+ (R01403, EC 1.3.1.9). Catalysed by enoyl-[acyl-carrier protein] reductase I: M744_02435.
  trans-2,3-Dehydroacyl-[acyl-carrier protein] <=> Acyl-[acyl-carrier protein]. Acyl-[acyl-carrier protein] + NADP+ <=> trans-2,3-Dehydroacyl-[acyl-carrier protein] + NADPH + H+ (R01404, EC 1.3.1.10). Catalysed by enoyl-[acyl-carrier protein] reductase I: M744_02435.
  Hexadecanoyl-[acp] + Malonyl-[acyl-carrier protein] => 3-Oxostearoyl-[acp]. Hexadecanoyl-[acp] + Malonyl-[acyl-carrier protein] <=> 3-Oxostearoyl-[acp] + Acyl-carrier protein + CO2 (R07762, EC 2.3.1.179). Catalysed by 3-oxoacyl-[acyl-carrier-protein] synthase II: M744_00265.
  3-Oxostearoyl-[acp] <=> (3R)-3-Hydroxyoctadecanoyl-[acyl-carrier protein]. 3-Oxostearoyl-[acp] + NADPH + H+ <=> (3R)-3-Hydroxyoctadecanoyl-[acyl-carrier protein] + NADP+ (R07763, EC 1.1.1.100). Catalysed by 3-oxoacyl-[acyl-carrier protein] reductase: M744_13375.
  (3R)-3-Hydroxyoctadecanoyl-[acyl-carrier protein] <=> (2E)-Octadecenoyl-[acp]. (3R)-3-Hydroxyoctadecanoyl-[acyl-carrier protein] <=> (2E)-Octadecenoyl-[acp] + H2O (R07764, EC 2.3.1.-, 4.2.1.-). Catalysed by 3-hydroxyacyl-[acyl-carrier-protein] dehydratase: M744_12065.
  (2E)-Octadecenoyl-[acp] <=> Octadecanoyl-[acyl-carrier protein]. (2E)-Octadecenoyl-[acp] + NADH + H+ <=> Octadecanoyl-[acyl-carrier protein] + NAD+ (R07765, EC 1.3.1.9). Catalysed by enoyl-[acyl-carrier protein] reductase I: M744_02435.
  Long-chain fatty acid => Long-chain acyl-CoA. ATP + Long-chain fatty acid + CoA <=> AMP + Diphosphate + Long-chain acyl-CoA (R00390, EC 6.2.1.3). Catalysed by long-chain-fatty-acid---CoA ligase: M744_12130.

## Other genes on the map
  M744_00270: acyl carrier protein [K02078]

## Modules complete in this genome
  beta-Oxidation, acyl-CoA synthesis (M00086)
  Fatty acid biosynthesis, initiation (M00082)
  Fatty acid biosynthesis, elongation (M00083)
